1356.0 (lanl/friendlyNets): mevalonate pathway III (archaea)
Organism: Enterococcus sulfureus
3 reactions.
The model file names no subsystems; reactions are grouped by the subsystem or pathway that their identifiers have in BiGG, VMH, KEGG or MetaCyc, so a group may be only a fragment of its pathway.

1. rxn43975_c0, EC 2.7.1.185
   ATP + Mevalonic acid => (3R)-5-hydroxy-3-methyl-3-(phosphonatooxy)pentanoate + ADP + H+  (cytosol)

2. (R)-mevalonate 3-phosphate 5-hosphotransferase (rxn42732_c0), EC 2.7.1.186
   ATP + (3R)-5-hydroxy-3-methyl-3-(phosphonatooxy)pentanoate => (3R)-3-methyl-3,5-bis(phosphonatooxy)pentanoate + ADP + H+  (cytosol)

3. rxn41263_c0, EC 4.1.1.110
   H+ + (3R)-3-methyl-3,5-bis(phosphonatooxy)pentanoate => Isopentenyl phosphate + Phosphate + CO2  (cytosol)